Pathway: Exopolysaccharide biosynthesis - Xenorhabdus bovienii SS-2004
KEGG pathway xbo00543
Organism: Xenorhabdus bovienii SS-2004 (Prokaryotes > Bacteria > Enterobacteria > Xenorhabdus)
Genes are placed on KEGG's reference pathway by orthology. The organism may not use every step.
Class: Metabolism > Glycan biosynthesis and metabolism

Extracellular polysaccharides or exopolysaccharides (EPS) are diverse macromolecules synthesized by microorganisms and secreted into the surrounding environment. Major parts of biofilms for bacterial communities are formed by exopolysaccharides, such as colonic acid, alginate, Psl polysaccharide, poly-N-acetyl-glucosamine and vibrio polysaccharide. Other examples of EPSs include amylovoran and stewartan in plant-pathogenic bacteria, as well as industrially used xanthan.

## Genes
  rfe (XBJ1_4178): UDP-GlcNAc:undecaprenylphosphate GlcNAc-1-phosphate transferase [K02851; EC 2.7.8.33, 2.7.8.35]
  rffM (XBJ1_4167): putative UDP-N-acetyl-D-mannosaminuronic acid transferase, with FMN-linked oxidoreductase domain [K02852; EC 2.4.1.180]
  rffT (XBJ1_4169): TDP-Fuc4NAc:lipid II transferase [K12582; EC 2.4.1.325]
  cysE (XBJ1_4330): serine acetyltransferase [K00640; EC 2.3.1.30]
